Glutamate metabolism in Prevotella multisaccharivorax DSM 17128
Subsystem of EMBL GEMs Prevotella multisaccharivorax DSM 17128, a genome-scale metabolic model of Prevotella multisaccharivorax DSM 17128. It holds 6 reactions and 7 genes.
The model file names no subsystems; reactions are grouped by the subsystem or pathway that their identifiers have in BiGG, VMH, KEGG or MetaCyc, so a group may be only a fragment of its pathway.

1. Glutaminase, EC 6.3.5.5
   L-Glutamine + H2O => L-Glutamate + Ammonium  (periplasm)
   Genes: WP_007573200.1 or WP_007573980.1

2. Glutamine synthetase, EC 6.3.1.2
   ATP + L-Glutamate + Ammonium => ADP + L-Glutamine + H+ + Phosphate  (cytosol)
   Genes: WP_007572394.1 or WP_007575317.1

3. Glutaminase, EC 6.3.5.5
   L-Glutamine + H2O => L-Glutamate + Ammonium  (cytosol)
   Genes: WP_007573200.1

4. Glutamate dehydrogenase  NAD, EC 1.4.1.4
   L-Glutamate + H2O + NAD+ => 2-Oxoglutarate + H+ + NADH + Ammonium  (cytosol)
   Genes: WP_007574129.1

5. Glutamate dehydrogenase (NADP), EC 1.4.1.4
   L-Glutamate + H2O + NADP+ <=> 2-Oxoglutarate + H+ + NADPH + Ammonium  (cytosol)
   Genes: WP_007574129.1

6. Glutamate synthase (NADPH), EC 1.4.1.13
   2-Oxoglutarate + L-Glutamine + H+ + NADPH => 2 L-Glutamate + NADP+  (cytosol)
   Genes: WP_007573648.1 and WP_007573650.1

Genes: WP_007572394.1, WP_007575317.1, WP_007574129.1, WP_007573200.1, WP_007573980.1, WP_007573648.1, WP_007573650.1